AGORA2 Mycobacterium abscessus 6G 0125 R: Butanoate metabolism
Organism: Mycobacterium abscessus 6G 0125 R
8 reactions and 35 genes.
Reactions are grouped by the subsystem they have in other AGORA2 strains.

1. acyl-CoA dehydrogenase (hexanoyl-CoA) (ACOAD2), EC 1.3.8.1
   H+ + trans-Hex-2-enoyl-CoA + NADH <-> Hexanoyl-CoA (n-C6:0CoA) + NAD+  (cytoplasm)
   Genes: HJ83_RS02070 or HJ83_RS07970 or HJ83_RS17600 or HJ83_RS14905 or HJ83_RS11775 or HJ83_RS12240

2. Hydroxymethylglutaryl-CoA lyase (HMGL), EC 4.1.3.4
   Hydroxymethylglutaryl-CoA -> Acetoacetate + Acetyl-CoA  (cytoplasm)
   Genes: HJ83_RS07780 or HJ83_RS06455

3. malate decarboxylating oxidoreductase (decarboxylating) (MALDDH), EC 1.1.1.83
   D-Malate + NAD+ -> CO2 + NADH + Pyruvate  (cytoplasm)
   Genes: HJ83_RS07590 and HJ83_RS07590

4. acetoacetyl-CoA reductase reversible (PHPB2i)
   Acetoacetyl-CoA + H+ + NADPH -> (S)-3-hydroxybutanoyl-CoA(4-) + NADP+  (cytoplasm)
   Genes: HJ83_RS01280 or HJ83_RS07260 or HJ83_RS09230 or HJ83_RS01275

5. (S)-3-Hydroxybutanoyl-coa[c] 3-epimerase (3HBCOAE), EC 5.1.2.3
   (S)-3-hydroxybutanoyl-CoA(4-) <-> (R)-3-hydroxybutanoyl-CoA(4-)  (cytoplasm)
   Genes: HJ83_RS00850

6. succinate-semialdehyde dehydrogenase (NAD), reversible (SSALxr), EC 1.2.1.16, 1.2.1.24
   H2O + NAD+ + Succinic semialdehyde <-> 2 H+ + NADH + Succinate  (cytoplasm)
   Genes: HJ83_RS12315 or HJ83_RS08040

7. acyl-CoA dehydrogenase (butanoyl-CoA) (ACOAD1), EC 1.3.8.1
   crotonoyl-CoA(4-) + H+ + NADH <-> Butanoyl-CoA + NAD+  (cytoplasm)
   Genes: HJ83_RS07970 or HJ83_RS02070 or HJ83_RS17600 or HJ83_RS14905 or HJ83_RS12240 or HJ83_RS11775 or HJ83_RS11780 or HJ83_RS02075 or HJ83_RS04700 or HJ83_RS11580 or HJ83_RS19155 or HJ83_RS18175 or HJ83_RS20210 or HJ83_RS17280 or HJ83_RS05240 or HJ83_RS14045 or HJ83_RS02065 or HJ83_RS03440 or HJ83_RS24360 or HJ83_RS14455 or HJ83_RS11495

8. acyl-CoA dehydrogenase (butanoyl-CoA) (ACOAD1fi)
   Butanoyl-CoA + FAD -> crotonoyl-CoA(4-) + FADH2  (cytoplasm)
   Genes: HJ83_RS07010 or HJ83_RS19135 or HJ83_RS24345 or HJ83_RS19220